# De Novo Triacylglycerol Biosynthesis TG(10:0/17:0/13:0) (SMP0101155, PW102195)

Organism: Mus musculus
Category: Metabolite Pathway / Metabolic
Propagated by homology from SMP0026663

## Summary
A triglyceride (TG, triacylglycerol, TAG, or triacylglyceride) is an ester derived from glycerol and three fatty acids. Triglycerides are the main constituents of body fat in humans and other animals, as well as vegetable fat. They are also present in the blood to enable the bidirectional transference of adipose fat and blood glucose from the liver, and are a major component of human skin oils (Wikipedia). De novo biosynthesis of triglycerides is also known as the phosphatidic acid pathway, and it is mainly associated with the liver and adipose tissue. All membrane-localized enzymes are coloured dark green in the image. First, dihydroxyacetone phosphate (or glycerone phosphate) from glycolysis is used by the cytosolic enzyme glycerol-3-phosphate dehydrogenase [NAD(+)] to synthesize sn-glycerol 3-phosphate. Second, the mitochondrial outer membrane enzyme glycerol-3-phosphate acyltransferase esterifies an acyl-group to the sn-1 position of sn-glycerol 3-phosphate to form 1-acyl-sn-glycerol 3-phosphate (lysophosphatidic acid or LPA). The next three steps are localized to the endoplasmic reticulum membrane. The enzyme 1-acyl-sn-glycerol-3-phosphate acyltransferase converts LPA into phosphatidic acid (1,2-diacyl-sn-glycerol 3-phosphate) by esterifying an acyl-group to the sn-2 position of the glycerol backbone. Next, magnesium-dependent phosphatidate phosphatase catalyzes the conversion of phosphatidic acid into diacylglycerol. Last, the enzyme diacylglycerol O-acyltransferase synthesizes triacylglycerol from diacylglycerol and a fatty acyl-CoA.

## Reactions and transport
1. NADH + Dihydroxyacetone phosphate + Hydrogen Ion => NAD + Glycerol 3-phosphate; catalysed by Glycerol-3-phosphate dehydrogenase [NAD(+)], cytoplasmic (Gpd1)
2. Decanoyl-CoA + Glycerol 3-phosphate => Coenzyme A + LPA(10:0/0:0); catalysed by Glycerol-3-phosphate acyltransferase 1, mitochondrial (Gpam)
3. Transport: LPA(10:0/0:0) [Mitochondrial Outer Membrane] => LPA(10:0/0:0) [Endoplasmic Reticulum Membrane]
4. Heptadecanoyl-CoA + LPA(10:0/0:0) => Coenzyme A + PA(10:0/17:0); catalysed by 1-acyl-sn-glycerol-3-phosphate acyltransferase beta (Agpat2)
5. PA(10:0/17:0) + Water => DG(10:0/17:0/0:0) + Phosphate; catalysed by Phosphatidate phosphatase LPIN1 (Lpin1)
6. DG(10:0/17:0/0:0) + Tridecanoyl-CoA => Coenzyme A + TG(10:0/17:0/13:0); catalysed by Diacylglycerol O-acyltransferase 1 (Dgat1)

## Linked pathways
Glycolysis via Dihydroxyacetone phosphate

## Proteins
Diacylglycerol O-acyltransferase 1 (Dgat1, Q9Z2A7); Glycerol-3-phosphate acyltransferase 1, mitochondrial (Gpam, Q61586); Phosphatidate phosphatase LPIN1 (Lpin1, Q91ZP3); 1-acyl-sn-glycerol-3-phosphate acyltransferase beta (Agpat2, Q8K3K7); Glycerol-3-phosphate dehydrogenase [NAD(+)], cytoplasmic (Gpd1, P13707)

## Metabolites
Coenzyme A; DG(10:0/17:0/0:0); Decanoyl-CoA; Dihydroxyacetone phosphate; Glycerol 3-phosphate; Heptadecanoyl-CoA; Hydrogen Ion; LPA(10:0/0:0); NAD; NADH; PA(10:0/17:0); Phosphate; TG(10:0/17:0/13:0); Tridecanoyl-CoA; Water

## References
PMID 8944226, PMID 3027100, PMID 3755721, PMID 3015943, PMID 11792863, PMID 11138012, PMID 16141072